Vitamin A metabolism in Homo sapiens
Subsystem of HeartModel (csbl/Jenior_RIPTiDe_2020), a genome-scale metabolic model of Homo sapiens. It holds 13 reactions and 30 genes.

reaction | equation | compartment | EC | gene rule | PMID
RCR13882 | NADP+ + retinol => H+ + NADPH + retinal | endoplasmic reticulum | 1.1.1.300 | RDH10 or DHRS9 or DHRS3 or RDH8 or RDH11 or RDH12 | -
RCR14700 | H2O + NAD+ + retinal => H+ + NADH + retinoate | endoplasmic reticulum | 1.2.1.36 | ALDH1A1 or ALDH1A2 or 101928635 | -
RCR10143 | 13-cis-retinoate <=> retinoate | endoplasmic reticulum | - | - | -
RCR13927 | retinoate + UDP-glucuronate => retinoyl-glucuronide + UDP | endoplasmic reticulum | 2.4.1.17 | UGT1A1 or UGT1A10 or UGT1A8 | 15117964, 9295054
RCR14706 | 13-cis-retinal + H2O + NAD+ <=> H+ + NADH + retinoate | endoplasmic reticulum | 1.2.1.36 | ALDH1A1 or ALDH1A2 or 101928635 | -
RCR14698 | NAD+ + retinol => H+ + NADH + retinal | endoplasmic reticulum | 1.1.1.1, 1.1.1.105 | ADH5 or ADH7 or ADHFE1 or ADH6 or HSD17B6 or ADH4 or ADH1B or ADH1C or RDH5 or SDR16C5 or ADH1A | -
RCR14707 | 13-cis-retinal + H2O + NAD+ <=> 13-cis-retinoate + H+ + NADH | endoplasmic reticulum | 1.2.1.36 | ALDH1A1 or ALDH1A2 or 101928635 | -
RCR10227 | H2O + NAD+ + retinal => H+ + NADH + retinoate | cytosol | 1.2.1.36 | ALDH1A1 or ALDH1A2 or 101928635 | 1503811
RCR10422 | NAD+ + retinol => H+ + NADH + retinal | cytosol | 1.1.1.1, 1.1.1.105 | ADH5 or ADH7 or ADHFE1 or ADH6 or HSD17B6 or ADH4 or ADH1B or ADH1C or RDH5 or SDR16C5 or ADH1A | 10329026, 12226107, 12534290, 1503811
RCR10989 | retinal => 11-cis-retinal | cytosol | - | RBP2 or RBP1 | -
RCR13924 | 11-cis-retinal + H+ + NADPH <=> 11-cis-retinol + NADP+ | cytosol | 1.1.1.105 | DHRS4 or HSD17B6 or RDH5 or RDH16 or SDR16C5 or RBP3 or RLBP1 or DHRS4L2 | -
RCR10426 | 11-cis-retinol <=> retinol | cytosol | - | - | -
RCR13881 | NADP+ + retinol => H+ + NADPH + retinal | cytosol | 1.1.1.300 | RDH10 or DHRS9 or DHRS3 or RDH8 or RDH11 or RDH12 | 12226107, 12372410, 12407145, 1503811, 15258582, 15322982